One subsystem of Draft network merged draft, a genome-scale metabolic model of Ralstonia pseudosolanacearum GMI1000: 3 reactions.
The model file names no subsystems; reactions are grouped by the subsystem or pathway that their identifiers have in BiGG, VMH, KEGG or MetaCyc, so a group may be only a fragment of its pathway.

reaction | equation | compartment | EC | gene rule | PMID
Spermine synthase | S-Adenosylmethioninamine + Spermidine -> H+ + 5-Methylthioadenosine + Spermine C10H30N4 | cytosol | 2.5.1.16, 2.5.1.22 | - | -
Arginase | L-Arginine + H2O -> Ornithine + Urea CH4N2O | cytosol | 3.5.3.1 | - | -
Ornithine carbamoyltransferase, irreversible | Carbamoyl phosphate + Ornithine -> H+ + Phosphate + L-Citrulline | cytosol | 2.1.3.3 | - | -

Subsystem: Urea cycle/amino group metabolism